2702.101 (emmamglass/bacterialvaginosis_interactions): Exchange and demand reactions
Organism: Gardnerella vaginalis
78 reactions.

Boundary reactions, extracellular, both ways: Selenite; Supraene; dAMP; fructoselysine; Sulfate; hexadecanoyl-acp; Co3+; Oxaloacetate; Mn2+; UDP-N-acetylglucosamine; Mg; Cl-; Dihydropteroate; Tetrathionate; Tetradecenoyl-CoA; 5-10-Methylenetetrahydrofolate; Dethiobiotin; L-ala-L-leu; Ca2+; L-Cystine; Selenocysteine; L-Prolinylglycine; Farnesyldiphosphate; Citrate; Na+; L-alanine-D-glutamate-meso-2,6-diaminoheptanedioate-D-alanine; Farnesylfarnesylgeraniol; L-ala-L-his; Catechol; L-met-L-ala; Canavanine; Cellotetraose; Selenate; Sphinganine 1-phosphate; 3MOP; TPP; 3-Methyl-2-oxobutanoate; Acetyl-ACP; fe3; Trithionate; Ala-Ala; FADH2; K+; Malonyl-CoA; 3-Oxalomalate; 6-hydroxymethyl dihydropterin; tetracosanoate; Quinolinate; L-ala-L-gln; methymenaquinol 7; H+; Ubiquinol-8; H2O; O2; L-Alanine; L-Arginine; L-Asparagine; L-Aspartate; L-Cysteine; L-Glutamine; L-Glutamate; Glycine; L-Histidine; L-Isoleucine; L-Leucine; L-Lysine; L-Methionine; L-Phenylalanine; L-Proline; L-Serine; L-Threonine; L-Tryptophan; L-Tyrosine; L-Valine; D-Glucose; Co2+; Fe2+.
Boundary reactions, cytosol, leaves the system: Biomass.